KBase model GCF_001281465.1: Cysteine and methionine metabolism
Organism: Cupriavidus gilardii CR3
17 reactions and 15 genes.
The model file names no subsystems; reactions are grouped by the subsystem or pathway that their identifiers have in BiGG, VMH, KEGG or MetaCyc, so a group may be only a fragment of its pathway.

reaction | equation | compartment | EC | gene rule | PMID
rxn00423_c0: acetyl-CoA:L-serine O-acetyltransferase | Acetyl-CoA + L-Serine -> CoA + O-Acetyl-L-serine | cytosol | 2.3.1.30 | CR3_RS05315 | -
rxn00649_c0: O3-acetyl-L-serine:hydrogen-sulfide 2-amino-2-carboxyethyltransferase | H2S + O-Acetyl-L-serine -> Acetate + L-Cysteine | cytosol | 2.5.1.47, 2.5.1.65 | CR3_RS03775 | -
rxn00566_c0: L-Cysteine hydrogen-sulfide-lyase (deaminating; pyruvate-forming) | H2O + L-Cysteine -> NH3 + Pyruvate + H+ + H2S | cytosol | 4.1.99.1, 4.4.1.1, 4.4.1.28 | CR3_RS07770 | -
rxn05957_c0: O4-succinyl-L-homoserine:hydrogen sulfide S-(3-amino-3-carboxypropyl)transferase | H2S + O-Succinyl-L-homoserine -> Succinate + Homocysteine | cytosol | 2.5.1.-, 2.5.1.48 | CR3_RS10125 and CR3_RS05440 | -
rxn03052_c0: 5-Methyltetrahydropteroyltri-L-glutamate:L-homocysteine S-methyltransferase | Homocysteine + 5-Methyltetrahydropteroyltri-L-glutamate <-> L-Methionine + Tetrahydropteroyltri-L-glutamate | cytosol | 2.1.1.14 | CR3_RS21750 | -
rxn00126_c0: ATP:L-methionine S-adenosyltransferase | H2O + ATP + L-Methionine -> Phosphate + PPi + S-Adenosyl-L-methionine + H+ | cytosol | 2.5.1.6 | CR3_RS00790 | -
rxn00127_c0: S-adenosyl-L-methionine carboxy-lyase [(5-deoxy-5-adenosyl)(3-aminopropyl)methylsulfonium-forming] | S-Adenosyl-L-methionine + H+ -> CO2 + S-Adenosylmethioninamine | cytosol | 4.1.1.50 | - | -
rxn01406_c0: S-Adenosylmethioninamine:putrescine 3-aminopropyltransferase | Putrescine + S-Adenosylmethioninamine -> H+ + 5-Methylthioadenosine + Spermidine | cytosol | 2.5.1.16 | CR3_RS12495 | -
rxn01021_c0: Methylthioadenosine methylthioribohydrolase | H2O + 5-Methylthioadenosine <-> Adenine + 5-Methylthio-D-ribose | cytosol | 3.2.2.16, 3.2.2.9 | CR3_RS13275 | -
rxn00143_c0: S-Adenosyl-L-homocysteine homocysteinylribohydrolase | H2O + S-Adenosyl-homocysteine <-> Adenine + S-Ribosylhomocysteine | cytosol | 3.2.2.9 | CR3_RS13275 | -
rxn06077_c0: L-methionine:oxidized-thioredoxin S-oxidoreductase | H2O + L-Methionine + trdox <-> L-Methionine S-oxide + trdrd | cytosol | 1.8.4.13, 1.8.4.14 | CR3_RS03120 | -
rxn06078_c0: O-acetyl-L-homoserine acetate-lyase (L-homocysteine forming) | H2S2O3 + O-Acetyl-L-homoserine + trdrd -> Acetate + H+ + Sulfite + Homocysteine + trdox | cytosol | - | CR3_RS10125 and CR3_RS05440 | -
rxn00693_c0: 5-Methyltetrahydrofolate:L-homocysteine S-methyltransferase | Homocysteine + 5-Methyltetrahydrofolate <-> L-Methionine + Tetrahydrofolate | cytosol | 2.1.1.13 | CR3_RS00360 | -
rxn05108_c0: 2-keto-4-methylthiobutyrate transamination | L-Glutamate + 4-methylthio 2-oxobutyrate <-> 2-Oxoglutarate + L-Methionine | cytosol | 2.6.1.5, 2.6.1.57 | CR3_RS04820 | -
rxn00141_c0: S-Adenosyl-L-homocysteine hydrolase | H2O + S-Adenosyl-homocysteine <-> Homocysteine + Adenosine | cytosol | 3.3.1.1 | CR3_RS00905 | -
rxn00952_c0: O-acetyl-L-homoserine:hydrogen sulfide S-(3-amino-3-carboxypropyl)transferase | H2S + O-Acetyl-L-homoserine -> Acetate + Homocysteine | cytosol | 2.5.1.49, 4.2.99.10 | CR3_RS10125 and CR3_RS05440 | -
rxn01303_c0: Acetyl-CoA:L-homoserine O-acetyltransferase | Acetyl-CoA + L-Homoserine -> CoA + O-Acetyl-L-homoserine | cytosol | 2.3.1.31 | CR3_RS00725 and CR3_RS04305 | -

Genes: CR3_RS05315, CR3_RS13275, CR3_RS03775, CR3_RS10125, CR3_RS05440, CR3_RS21750, CR3_RS07770, CR3_RS00790, CR3_RS03120, CR3_RS00725, CR3_RS04305, CR3_RS04820, CR3_RS00360, CR3_RS12495, CR3_RS00905